Drug metabolism in Bacillus cereus G9241
Subsystem of AGORA2 Bacillus cereus G9241, a genome-scale metabolic model of Bacillus cereus G9241, version 2.01. It holds 8 reactions and 10 genes.

- 5-Aminosalicylic Acid (Mesalamine) + Acetyl-CoA => N-Acetyl-5-Aminosalicylic Acid + CoA in the cytosol. 5-aminosalicylic acid acetylation, encoded by 269801.5.36_48.peg.
- O2 [extracellular space] + R788 (Fostamatinib) [extracellular space] => CO2 [extracellular space] + H+ [cytosol] + phosphate [cytosol] + R406 [extracellular space]. Glycerone Phosphate Phosphohydrolase (Fostamatinib), encoded by 269801.5.4126.peg or 269801.5.4851.peg.
- Chloramphenicol + H+ + NADPH <=> H2O + NADP+ + Nitrosochloramphenicol in the cytosol. Chloramphenicol Microbiota nitroreduction, encoded by 269801.5.188.peg or 269801.5.4160.peg.
- Clonazepam + 3 H+ + 3 NADPH <=> 7-Aminoclonazepam + 2 H2O + 3 NADP+ in the cytosol. Clonazepam Microbiota nitroreduction, encoded by 269801.5.188.peg or 269801.5.4160.peg.
- Gemcitabine + H2O + H+ => 2,2-Difluorodeoxyuridine + Ammonium in the cytosol. Cytidine Deaminase (Gemcitabine), encoded by 269801.5.1078.peg or 269801.5.3218.peg or 269801.5.3377.peg or 269801.5.6061.peg.
- 5-Fluorocytosine + H2O + H+ => 5-Fluorouracil + Ammonium in the cytosol. Cytosine Deaminase (5-Fluorocytosine), encoded by 269801.5.2703.peg.
- Acetyl-CoA + Isoniazid <=> N-Acetylisoniazid + CoA in the cytosol. 5-aminosalicylic acid acetylation, encoded by 269801.5.36_48.peg.
- 3 H+ + 3 NADPH + Nitrazepam, Benzalin, Neozepam <=> 7-Amino Nitrozepam + 2 H2O + 3 NADP+ in the cytosol. Nitrazepam Microbiota nitroreduction, encoded by 269801.5.188.peg or 269801.5.4160.peg.

Genes: 269801.5.36_48.peg, 269801.5.4126.peg, 269801.5.4851.peg, 269801.5.188.peg, 269801.5.4160.peg, 269801.5.1078.peg, 269801.5.3218.peg, 269801.5.3377.peg, 269801.5.6061.peg, 269801.5.2703.peg